SRR9274879.asm1 (Gibbons-Lab/2021_microbiome_course_data): Nucleotide Salvage Pathway
Organism: an organism or community that the file does not name
94 reactions and 41 genes.
The model file names no subsystems; reactions are grouped by the subsystem or pathway that their identifiers have in BiGG, VMH, KEGG or MetaCyc, so a group may be only a fragment of its pathway.

reaction | equation | compartment | EC | gene rule | PMID
3NTD2pp: 3'-nucleotidase (UMP) (periplasm) | 3 UMP + H2O => Phosphate + Uridine | periplasm | 3.1.3.6 | k141_56_39 | -
3NTD4pp: 3'-nucleotidase (CMP) (periplasm) | 3 CMP + H2O => Cytidine + Phosphate | periplasm | 3.1.3.6 | k141_56_39 | -
3NTD7pp: 3'-nucleotidase (AMP) (periplasm) | 3 AMP + H2O => Adenosine + Phosphate | periplasm | 3.1.3.6 | k141_56_39 | -
3NTD9pp: 3'-nucleotidase (GMP) (periplasm) | Guanosine 3 phosphate + H2O => Guanosine + Phosphate | periplasm | 3.1.3.6 | k141_56_39 | -
ADK1: Adenylate kinase | AMP + ATP <=> 2 ADP | cytosol | 2.7.4.3 | k141_32_86 | -
ADK3: Adentylate kinase (GTP) | AMP + GTP <=> ADP + GDP | cytosol | 2.7.4.10, 2.7.4.4 | k141_26_18 or k141_32_86 | -
ADNCYC: Adenylate cyclase | ATP => CAMP + Diphosphate | cytosol | 4.6.1.1 | k141_83_174 | -
PDE1: 3',5'-cyclic-nucleotide phosphodiesterase | CAMP + H2O => AMP + H+ | cytosol | 3.1.4.17, 3.1.4.53 | - | -
ADNK1: Adenosine kinase | Adenosine + ATP => ADP + AMP + H+ | cytosol | 2.7.1.20, 2.7.1.74 | k141_32_86 | -
ADPRDP: ADPribose diphosphatase | ADPribose + H2O => AMP + 2 H+ + Alpha-D-Ribose 5-phosphate | cytosol | 3.6.1.13 | k141_53_134 | -
ADPT: Adenine phosphoribosyltransferase | Adenine + 5-Phospho-alpha-D-ribose 1-diphosphate => AMP + Diphosphate | cytosol | 2.4.2.7, 2.4.2.8 | k141_53_5 or k141_79_8 | -
AP4AS: Ap4A synthetase | 2 ATP + H+ => P1,P4-Bis(5'-adenosyl) tetraphosphate + Diphosphate | cytosol | 2.7.7 | k141_32_120 | -
AP4AH: Ap4A hydrolase | P1,P4-Bis(5'-adenosyl) tetraphosphate + H2O => 2 ADP + 2 H+ | cytosol | 3.6.1.41 | - | -
ATPHs: ATP amine hydrolysis (spontaneous) | ATP + H2O + H+ => ITP + Ammonium | cytosol | 3.5.4.17, 3.5.4.18 | none (spontaneous) | -
ADK4: Adentylate kinase (ITP) | AMP + ITP <=> ADP + IDP | cytosol | - | k141_32_86 | -
NTPP9: Nucleoside triphosphate pyrophosphorylase (itp) | H2O + ITP => H+ + IMP + Diphosphate | cytosol | 3.6.1.-, 3.6.1.8, 3.6.1.9 | k141_47_27 | -
CYTK1: Cytidylate kinase (CMP) | ATP + CMP <=> ADP + CDP | cytosol | 2.7.4.14, 2.7.4.25 | k141_81_4 | -
NDPK3: Nucleoside-diphosphate kinase (ATP:CDP) | ATP + CDP <=> ADP + CTP | cytosol | 2.7.4.6 | k141_32_86 | -
NTP5: Nucleoside-triphosphatase (CTP) | CTP + H2O => CDP + H+ + Phosphate | cytosol | 3.6.1.15, 3.6.1.5 | k141_47_28 | -
PYK4: Pyruvate kinase(4) | CDP + H+ + Phosphoenolpyruvate => CTP + Pyruvate | cytosol | 2.7.1.40 | k141_53_138 | -
NTPP4: Nucleoside triphosphate pyrophosphorylase (ctp) | CTP + H2O => CMP + H+ + Diphosphate | cytosol | 3.6.1.65, 3.6.1.8, 3.6.1.9 | k141_75_9 | -
RNTR3: Ribonucleoside triphosphate reductase  CTP | CTP + Reduced thioredoxin => DCTP + H2O + Oxidized thioredoxin | cytosol | 1.17.4.2 | k141_59_13 or k141_75_21 or (k141_75_21 and k141_75_22) | -
DCTPD: DCTP deaminase | DCTP + H2O + H+ => DUTP + Ammonium | cytosol | 3.5.4.13 | k141_51_7 or k141_79_18 | -
DUTPDP: DUTP diphosphatase | DUTP + H2O => DUMP + H+ + Diphosphate | cytosol | 3.6.1.-, 3.6.1.23, 3.6.1.9 | k141_47_27 or k141_83_122 or k141_83_208 | -
NTD1: 5'-nucleotidase (dUMP) | DUMP + H2O => Deoxyuridine + Phosphate | cytosol | 3.1.3.5, 3.1.3.89 | k141_26_13 | -
DURIK1: Deoxyuridine kinase (ATP:Deoxyuridine) | ATP + Deoxyuridine => ADP + DUMP + H+ | cytosol | 2.7.1.145, 2.7.1.21 | - | -
TMDS: Thymidylate synthase | DUMP + 5,10-Methylenetetrahydrofolate => 7,8-Dihydrofolate + DTMP | cytosol | 2.1.1.45 | k141_32_132 | -
DTMPK: DTMP kinase | ATP + DTMP <=> ADP + DTDP | cytosol | 2.7.4.12, 2.7.4.13, 2.7.4.9 | k141_89_12 | -
NDPK4: Nucleoside-diphosphate kinase (ATP:dTDP) | ATP + DTDP <=> ADP + DTTP | cytosol | 2.7.4.6 | k141_32_86 | -
NTPP7: Nucleoside triphosphate pyrophosphorylase (dttp) | DTTP + H2O => DTMP + H+ + Diphosphate | cytosol | 3.6.1.19, 3.6.1.9 | k141_83_122 | -
NTD5: 5'-nucleotidase (dTMP) | DTMP + H2O => Phosphate + Thymidine | cytosol | 3.1.3.35, 3.1.3.5, 3.1.3.89 | k141_26_13 | -
TMDK1: Thymidine kinase (ATP:thymidine) | ATP + Thymidine => ADP + DTMP + H+ | cytosol | 2.7.1.145, 2.7.1.21 | k141_89_12 | -
TMDPP: Thymidine phosphorylase | Phosphate + Thymidine <=> 2-Deoxy-D-ribose 1-phosphate + Thymine | cytosol | 2.4.2.2, 2.4.2.4 | - | -
PUNP6: Purine-nucleoside phosphorylase (Deoxyinosine) | Deoxyinosine + Phosphate <=> 2-Deoxy-D-ribose 1-phosphate + Hypoxanthine | cytosol | 2.4.2.1, 2.4.2.4 | - | -
HXPRT: Hypoxanthine phosphoribosyltransferase (Hypoxanthine) | Hypoxanthine + 5-Phospho-alpha-D-ribose 1-diphosphate => IMP + Diphosphate | cytosol | 2.4.2.8 | k141_79_8 | -
PUNP5: Purine-nucleoside phosphorylase (Inosine) | Inosine + Phosphate <=> Hypoxanthine + Alpha-D-Ribose 1-phosphate | cytosol | 2.4.2.1, 2.4.2.15 | - | -
PUNP3: Purine-nucleoside phosphorylase (Guanosine) | Guanosine + Phosphate <=> Guanine + Alpha-D-Ribose 1-phosphate | cytosol | 2.4.2.1, 2.4.2.15 | - | -
GUAD: Guanine deaminase | Guanine + H2O + H+ => Ammonium + Xanthine | cytosol | 3.5.4.3 | k141_51_11 | -
XPPT: Xanthine phosphoribosyltransferase | 5-Phospho-alpha-D-ribose 1-diphosphate + Xanthine => Diphosphate + Xanthosine 5'-phosphate | cytosol | 2.4.2.22, 2.4.2.8 | k141_53_123 or k141_79_8 | -
GUAPRT: Guanine phosphoribosyltransferase | Guanine + 5-Phospho-alpha-D-ribose 1-diphosphate => GMP + Diphosphate | cytosol | 2.4.2.22, 2.4.2.7, 2.4.2.8 | k141_53_5 or k141_79_8 | -
GK1: Guanylate kinase (GMP:ATP) | ATP + GMP <=> ADP + GDP | cytosol | 2.7.4.8 | k141_26_18 | -
PYK6: RE2954 | DTDP + H+ + Phosphoenolpyruvate => DTTP + Pyruvate | cytosol | - | k141_53_138 | -
URIDK2r: Uridylate kinase (dUMP) | ATP + DUMP <=> ADP + DUDP | cytosol | 2.7.4.13, 2.7.4.4, 2.7.4.9 | k141_53_29 or k141_81_4 or k141_89_12 | -
NDPK6: Nucleoside-diphosphate kinase (ATP:dUDP) | ATP + DUDP <=> ADP + DUTP | cytosol | 2.7.4.6 | k141_32_86 | -
NDPK7: Nucleoside-diphosphate kinase (ATP:dCDP) | ATP + DCDP <=> ADP + DCTP | cytosol | 2.7.4.6 | k141_32_86 | -
NTPP3: Nucleoside triphosphate pyrophosphorylase (dctp) | DCTP + H2O => DCMP + H+ + Diphosphate | cytosol | 3.6.1.12, 3.6.1.65, 3.6.1.9 | k141_75_9 or k141_83_122 | -
CYTK2: Cytidylate kinase (dCMP) | ATP + DCMP <=> ADP + DCDP | cytosol | 2.7.4.13, 2.7.4.14, 2.7.4.25 | k141_81_4 | -
RNTR3c: Ribonucleoside-triphosphate reductase (CTP) (flavodoxin) | CTP + Flavodoxin (reduced) - obsolete => DCTP + Flavodoxin (oxidized) - obsolete + H2O | cytosol | - | k141_75_21 or (k141_75_21 and k141_75_22) | -
RNDR3: Ribonucleoside-diphosphate reductase (CDP) | CDP + Reduced thioredoxin => DCDP + H2O + Oxidized thioredoxin | cytosol | 1.17.4.1 | k141_59_13 | -
DADK: Deoxyadenylate kinase | ATP + DAMP <=> ADP + DADP | cytosol | 2.7.4.11, 2.7.4.13, 2.7.4.3 | k141_32_86 | -
NDPK8: Nucleoside-diphosphate kinase (ATP:dADP) | ATP + DADP <=> ADP + DATP | cytosol | 2.7.4.6 | k141_32_86 | -
DATPHs: DATP amine hydrolysis (spontaneous) | DATP + H2O + H+ => DITP(4-) + Ammonium | cytosol | - | none (spontaneous) | -
NTPP10: Nucleoside triphosphate pyrophosphorylase (ditp) | DITP(4-) + H2O => DIMP C10H12N4O7P + H+ + Diphosphate | cytosol | 3.6.1.-, 3.6.1.66 | k141_47_27 | -
NTD12: 5'-nucleotidase (dIMP) | DIMP C10H12N4O7P + H2O => Deoxyinosine + Phosphate | cytosol | - | - | -
DCYTD: Deoxycytidine deaminase | Deoxycytidine + H2O + H+ => Deoxyuridine + Ammonium | cytosol | 3.5.4.5 | k141_79_18 | -
DGUNC: Diguanylate cyclase | 2 GTP => Cyclic diguanosine monophosphate + 2 Diphosphate | cytosol | - | k141_32_22 or k141_53_150 or k141_74_99 | -
DURADx: Dihydrouracil dehydrogenase (NAD) | 5,6-dihydrouracil + NAD+ <=> H+ + NADH + Uracil | cytosol | 1.3.1.1 | k141_85_68 | -
UPPRT: Uracil phosphoribosyltransferase | 5-Phospho-alpha-D-ribose 1-diphosphate + Uracil => Diphosphate + UMP | cytosol | 2.4.2.9 | k141_90_25 | -
NTD2: 5'-nucleotidase (UMP) | H2O + UMP => Phosphate + Uridine | cytosol | 3.1.3.5 | k141_26_13 | -
UMPK: UMP kinase | ATP + UMP <=> ADP + UDP | cytosol | 2.7.4.14, 2.7.4.22, 2.7.4.4 | k141_53_29 or k141_81_4 or (k141_53_29 and k141_81_4) | -
GTPH1: GTP diphosphohydrolase | GTP + 2 H2O => GMP + 2 H+ + 2 Phosphate | cytosol | 3.6.1.5 | k141_83_209 | -
GTPHs: GTP amine hydrolysis (spontaneous) | GTP + H2O + H+ => Ammonium + XTP | cytosol | - | none (spontaneous) | -
NTPP11: Nucleoside triphosphate pyrophosphorylase (xtp) | H2O + XTP => H+ + Diphosphate + Xanthosine 5'-phosphate | cytosol | 3.6.1.-, 3.6.1.66 | k141_47_27 | -
GUACYC: Guanylate cyclase | GTP => 3',5'-Cyclic GMP + Diphosphate | cytosol | 4.6.1.1, 4.6.1.2 | k141_74_99 or k141_83_176 | -
PDE4: 3',5'-cyclic-nucleotide phosphodiesterase | 3',5'-Cyclic GMP + H2O => GMP + H+ | cytosol | 3.1.4.17, 3.1.4.35 | k141_74_99 | -
INSH: Inosine hydrolase | H2O + Inosine => Hypoxanthine + D-Ribose | cytosol | 3.2.2.1, 3.2.2.2, 3.2.2.8 | k141_74_23 or k141_83_26 | -
LDGUNPD: Linear diguanylate phosphodiesterase | 5-Phosphoguanylyl(3->5)guanosine + H2O => 2 GMP + H+ | cytosol | - | k141_74_99 | -
NDPK1: Nucleoside-diphosphate kinase (ATP:GDP) | ATP + GDP <=> ADP + GTP | cytosol | 2.7.4.6 | k141_32_86 | -
NDPK2: Nucleoside-diphosphate kinase (ATP:UDP) | ATP + UDP <=> ADP + UTP | cytosol | 2.7.4.6 | k141_32_86 | -
NTPP8: Nucleoside triphosphate pyrophosphorylase (utp) | H2O + UTP => H+ + Diphosphate + UMP | cytosol | 3.6.1.8, 3.6.1.9 | k141_47_27 | -
RNTR4: Ribonucleoside triphosphate reductase  UTP | Reduced thioredoxin + UTP => DUTP + H2O + Oxidized thioredoxin | cytosol | 1.17.4.2 | k141_59_13 or k141_75_21 or (k141_75_21 and k141_75_22) | -
RNTR4c: Ribonucleoside-triphosphate reductase (UTP) (flavodoxin) | Flavodoxin (reduced) - obsolete + UTP => DUTP + Flavodoxin (oxidized) - obsolete + H2O | cytosol | - | k141_75_21 or (k141_75_21 and k141_75_22) | -
NNATr: Nicotinate-nucleotide adenylyltransferase | ATP + H+ + Nicotinate D-ribonucleotide <=> Deamino-NAD+ + Diphosphate | cytosol | 2.7.7.1, 2.7.7.18 | k141_27_6 | -
NTD2pp: 5'-nucleotidase (UMP) | H2O + UMP => Phosphate + Uridine | periplasm | 3.1.3.5 | k141_56_39 | -
NTD4pp: 5'-nucleotidase (CMP) | CMP + H2O => Cytidine + Phosphate | periplasm | 3.1.3.5, 3.1.3.91 | k141_56_39 | -
NTD7pp: 5'-nucleotidase (AMP) | AMP + H2O => Adenosine + Phosphate | periplasm | 3.1.3.5 | k141_56_39 | -
NTD9pp: 5'-nucleotidase (GMP) | GMP + H2O => Guanosine + Phosphate | periplasm | 3.1.3.5 | k141_56_39 | -
NTP3: Nucleoside-triphosphatase (GTP) | GTP + H2O => GDP + H+ + Phosphate | cytosol | 3.6.1.15, 3.6.1.5, 3.6.5.1, 3.6.5.2, 3.6.5.3, 3.6.5.4, 3.6.5.5, 3.6.5.6 | k141_26_25 or k141_32_98 or k141_83_95 or (k141_26_24 and k141_26_25) | -
NTPP2: Nucleoside triphosphate pyrophosphorylase (gtp) | GTP + H2O => GMP + H+ + Diphosphate | cytosol | 3.6.1.-, 3.6.1.8, 3.6.1.9 | k141_47_27 or k141_75_9 | -
NTPTP2: Nucleoside triphosphate tripolyhydrolase | GTP + H2O => Guanosine + Inorganic triphosphate | cytosol | - | k141_79_105 | -
PYK2: Pyruvate kinase(2) | H+ + Phosphoenolpyruvate + UDP => Pyruvate + UTP | cytosol | 2.7.1.40 | k141_53_138 | -
PYK3: Pyruvate kinase(3) | GDP + H+ + Phosphoenolpyruvate => GTP + Pyruvate | cytosol | 2.7.1.40 | k141_53_138 | -
RNDR1: Ribonucleoside-diphosphate reductase (ADP) | ADP + Reduced thioredoxin => DADP + H2O + Oxidized thioredoxin | cytosol | 1.17.4.1 | k141_59_13 | -
RNDR2: Ribonucleoside-diphosphate reductase (GDP) | GDP + Reduced thioredoxin => DGDP + H2O + Oxidized thioredoxin | cytosol | 1.17.4.1 | k141_59_13 | -
DGK1: Deoxyguanylate kinase (dGMP:ATP) | ATP + DGMP <=> ADP + DGDP | cytosol | 2.7.4.12, 2.7.4.13, 2.7.4.8 | k141_26_18 | -
NDPK5: Nucleoside-diphosphate kinase (ATP:dGDP) | ATP + DGDP <=> ADP + DGTP | cytosol | 2.7.4.6 | k141_32_86 | -
NTPP1: Nucleoside triphosphate pyrophosphorylase (dgtp) | DGTP + H2O => DGMP + H+ + Diphosphate | cytosol | 3.6.1.-, 3.6.1.19, 3.6.1.9 | k141_47_27 or k141_75_9 | -
NTPTP1: Nucleoside triphosphate tripolyhydrolase | DGTP + H2O => Deoxyguanosine + Inorganic triphosphate | cytosol | 3.1.5.1 | k141_79_105 | -
RNDR4: Ribonucleoside-diphosphate reductase (UDP) | Reduced thioredoxin + UDP => DUDP + H2O + Oxidized thioredoxin | cytosol | 1.17.4.1 | k141_59_13 | -
RNTR1: Ribonucleoside triphosphate reductase  ATP | ATP + Reduced thioredoxin => DATP + H2O + Oxidized thioredoxin | cytosol | 1.17.4.2 | k141_59_13 or k141_75_21 or (k141_75_21 and k141_75_22) | -
RNTR1c: Ribonucleoside-triphosphate reductase (ATP) (flavodoxin) | ATP + Flavodoxin (reduced) - obsolete => DATP + Flavodoxin (oxidized) - obsolete + H2O | cytosol | - | k141_75_21 or (k141_75_21 and k141_75_22) | -
RNTR2: Ribonucleoside triphosphate reductase  GTP | GTP + Reduced thioredoxin => DGTP + H2O + Oxidized thioredoxin | cytosol | 1.17.4.2 | k141_59_13 or k141_75_21 or (k141_75_21 and k141_75_22) | -
RNTR2c: Ribonucleoside-triphosphate reductase (GTP) (flavodoxin) | Flavodoxin (reduced) - obsolete + GTP => DGTP + Flavodoxin (oxidized) - obsolete + H2O | cytosol | - | k141_75_21 or (k141_75_21 and k141_75_22) | -
XTSNH: Xanthosine hydrolase | H2O + Xanthosine => D-Ribose + Xanthine | cytosol | 3.2.2.1 | k141_83_26 | -

Genes: k141_56_39, k141_32_86, k141_26_18, k141_83_174, k141_53_134, k141_53_5, k141_79_8, k141_32_120, k141_81_4, k141_51_7, k141_79_18, k141_32_22, k141_53_150, k141_74_99, k141_89_12, k141_85_68, k141_47_27, k141_83_122, k141_83_208, k141_83_209, k141_83_176, k141_51_11, k141_74_23, k141_83_26, k141_27_6, k141_26_13, k141_26_25, k141_32_98, k141_83_95, k141_26_24, k141_47_28, k141_75_9, k141_79_105, k141_53_138, k141_59_13, k141_75_21, k141_75_22, k141_32_132, k141_53_29, k141_90_25, k141_53_123